One subsystem of KBase model GCF_001908775.1, a genome-scale metabolic model of Xanthomonas hortorum pv. gardneri: 7 reactions and 6 genes.
The model file names no subsystems; reactions are grouped by the subsystem or pathway that their identifiers have in BiGG, VMH, KEGG or MetaCyc, so a group may be only a fragment of its pathway.

- NADP + 5-Methyltetrahydrofolate <-> NADPH + H+ + 5-10-Methylenetetrahydrofolate in the cytosol. 5-methyltetrahydrofolate:NADP+ oxidoreductase (EC 1.5.1.20), encoded by BI317_RS04805 and BI317_RS22315.
- NADP + 5-10-Methylenetetrahydrofolate <-> NADPH + 5-10-Methenyltetrahydrofolate in the cytosol. 5,10-methylenetetrahydrofolate:NADP+ oxidoreductase (EC 1.5.1.5), encoded by BI317_RS11725.
- H2O + 5-10-Methenyltetrahydrofolate <-> H+ + 10-Formyltetrahydrofolate in the cytosol. 5,10-Methenyltetrahydrofolate 5-hydrolase(decyclizing) (EC 3.5.4.9), encoded by BI317_RS11725.
- NAD + 5-Methyltetrahydrofolate <-> NADH + H+ + 5-10-Methylenetetrahydrofolate in the cytosol. 5-methyltetrahydrofolate:NAD+ oxidoreductase (EC 1.5.1.20), encoded by BI317_RS04805 and BI317_RS22315.
- ATP + 5-Formyltetrahydrofolate -> ADP + Phosphate + 5-10-Methenyltetrahydrofolate in the cytosol. 5-Formyltetrahydrofolate cyclo-ligase (ADP-forming) (EC 6.3.3.2), encoded by BI317_RS19140.
- NADP + Tetrahydrofolate <-> NADPH + H+ + Dihydrofolate in the cytosol. 5,6,7,8-Tetrahydrofolate:NADP+ oxidoreductase (EC 1.5.1.3), encoded by BI317_RS20040 or BI317_RS05100.
- NADP + Dihydrofolate <-> NADPH + H+ + Folate in the cytosol. Dihydrofolate:NADP+ oxidoreductase (EC 1.5.1.3), encoded by BI317_RS20040 or BI317_RS05100.

Subsystem: One carbon pool by folate